Model Exported from COBRA Toolbox (emilpaulitz/PCM): THF biosynthesis
Organism: an organism or community that the file does not name
10 reactions and 5 genes.

- Adenosine 5-triphosphate + Glutamate + 2 H+, proton + 5,6,7,8-Tetrahydrofolate => Adenosine 5-diphosphate + Orthophosphate + THF-L-glutamate; Tetrahydropteroyldiglutamate; in the chloroplast. Folylpolyglutamate synthase, second glutamate (EC 6.3.2.17), no gene assigned.
- Adenosine 5-diphosphate + Orthophosphate + THF-L-glutamate; Tetrahydropteroyldiglutamate; => Adenosine 5-triphosphate + Glutamate + 2 H+, proton + 5,6,7,8-Tetrahydrofolate in the chloroplast. Folylpolyglutamate synthase, second glutamate (reversible) (EC 6.3.2.17), no gene assigned.
- Adenosine 5-triphosphate + Glutamate + THF-L-glutamate; Tetrahydropteroyldiglutamate; => Adenosine 5-diphosphate + Orthophosphate + Tetrahydropteroyltri-L-glutamate in the chloroplast. Folylpolyglutamate synthase, third glutamate (EC 6.3.2.17), no gene assigned.
- Adenosine 5-diphosphate + Orthophosphate + Tetrahydropteroyltri-L-glutamate => Adenosine 5-triphosphate + Glutamate + THF-L-glutamate; Tetrahydropteroyldiglutamate; in the chloroplast. Folylpolyglutamate synthase, third glutamate (reversible) (EC 6.3.2.17), no gene assigned.
- Glutamine + H+, proton + Chorismate => Glutamate + 4-Amino-4-deoxychorismate in the chloroplast. chorismate:L-glutamine aminotransferase; 2.6.1.85, encoded by ATShahdara_2G27450.
- 4-Amino-4-deoxychorismate => Pyruvate + H+, proton + 4-Aminobenzoate; p-ABA in the chloroplast. 4-amino-4-deoxychorismate pyruvate-lyase; 4.1.3.38, encoded by ATShahdara_2G28170 and ATShahdara_5G56540 and At3g55870.
- 4-Aminobenzoate; p-ABA [chloroplast] => 4-Aminobenzoate; p-ABA [cytosol] + THF biosynthesis ex-/import constraint [chloroplast]. p-ABA transporter, precursor for THF production, no gene assigned.
- 5,6,7,8-Tetrahydrofolate [cytosol] + THF biosynthesis ex-/import constraint [chloroplast] => 5,6,7,8-Tetrahydrofolate [chloroplast]. Tr_THF, no gene assigned.
- 5,6,7,8-Tetrahydrofolate [chloroplast] => 5,6,7,8-Tetrahydrofolate [cytosol] + THF biosynthesis ex-/import constraint [chloroplast]. Tr_THF (reversible), no gene assigned.
- 4-Amino-4-deoxychorismate => Pyruvate + H+, proton + 4-Aminobenzoate; p-ABA in the chloroplast. 4-amino-4-deoxychorismate pyruvate-lyase; 4.1.3.38, encoded by ATShahdara_2G28170 and ATShahdara_5G56540 and At5g05730.

Genes: ATShahdara_2G27450, ATShahdara_2G28170, ATShahdara_5G56540, At3g55870, At5g05730